One subsystem of Path2Models BMID000000140237, a genome-scale metabolic model of Campylobacter jejuni subsp. jejuni serotype HS:41 (strain ICDCCJ07001): 9 reactions and 7 genes.
The model assigns no subsystems; reactions are grouped by the KEGG pathway of their KEGG reaction, so a group may be only a fragment of its pathway. Arrows are two-way because the pipeline did not curate directions.

reaction | equation | compartment | EC | gene rule | PMID
D-fructose-1,6-bisphosphate D-glyceraldehyde-3-phosphate-lyase (glycerone-phosphate-forming) | D-fructofuranose 1,6-bisphosphate(4-) ⇌ D-glyceraldehyde 3-phosphate + glycerone phosphate | intracellular | 4.1.2.13 | ICDCCJ_544 | -
D-glyceraldehyde-3-phosphate aldose-ketose-isomerase | glycerone phosphate ⇌ D-glyceraldehyde 3-phosphate | intracellular | 5.3.1.1 | ICDCCJ_1332 | -
D-Fructose 1-phosphate D-glyceraldehyde-3-phosphate-lyase | D-glyceraldehyde + glycerone phosphate ⇌ D-fructofuranose 1-phosphate(2-) | intracellular | 4.1.2.13 | ICDCCJ_544 | -
D-Fructose-1,6-bisphosphate 1-phosphohydrolase | H2O + D-fructofuranose 1,6-bisphosphate(4-) ⇌ beta-D-fructofuranose 6-phosphate(2-) + phosphate | intracellular | 3.1.3.11 | ICDCCJ_808 | -
ATP:D-fructose-6-phosphate 1-phosphotransferase | H(+) + D-fructofuranose 1,6-bisphosphate(4-) + ADP ⇌ ATP + beta-D-fructofuranose 6-phosphate(2-) | intracellular | 2.7.1.11 | ICDCCJ_808 | -
diphosphate:D-fructose-6-phosphate 1-phosphotransferase | H(+) + D-fructofuranose 1,6-bisphosphate(4-) + phosphate ⇌ diphosphate(3-) + beta-D-fructofuranose 6-phosphate(2-) | intracellular | 2.7.1.90 | ICDCCJ_808 | -
D-mannose 6-phosphate 1,6-phosphomutase | alpha-D-mannose 1-phosphate(2-) ⇌ D-mannopyranose 6-phosphate(2-) | intracellular | 5.4.2.8 | ICDCCJ_1338 | -
GDP-L-fucose:NADP+ 4-oxidoreductase (3,5-epimerizing) | H(+) + GDP-4-dehydro-6-deoxy-alpha-D-mannose(2-) + NADPH ⇌ GDP-beta-L-fucose(2-) + NADP(+) | intracellular | 1.1.1.271 | ICDCCJ_1358 or ICDCCJ_1359 | -
GDP-mannose 4,6-hydro-lyase (GDP-4-dehydro-6-deoxy-D-mannose-forming) | H2O + GDP-4-dehydro-6-deoxy-alpha-D-mannose(2-) ⇌ GDP-alpha-D-mannose | intracellular | 4.2.1.47 | ICDCCJ_1357 | -

Genes: ICDCCJ_544, ICDCCJ_1332, ICDCCJ_808, ICDCCJ_1338, ICDCCJ_1358, ICDCCJ_1359, ICDCCJ_1357

Subsystem: Fructose and mannose metabolism